cis-vaccenate biosynthesis in an organism or community that the file does not name
Subsystem of filtered-Reactions.tbl (DriesClose/Validation-PaRMMoSaHN), a genome-scale metabolic model of an organism or community that the file does not name. It holds 21 reactions and 3 genes.

1. Butyryl-[acyl-carrier protein]:malonyl-CoA C-acyltransferase(decarboxylating, oxoacyl- and enoyl-reducing), EC 1.3.1.9
   H+ + NADH + But-2-enoyl-[acyl-carrier protein] => NAD + Butyryl-ACP  (cytosol)
   Genes: OCPOBL_12825

2. butyryl-[acyl-carrier protein]:malonyl-[acyl-carrier-protein] C-acyltransferase (decarboxylating), EC 2.3.1.179, 2.3.1.41
   H+ + Butyryl-ACP + Malonyl-acyl-carrierprotein- => CO2 + ACP + 3-Oxohexanoyl-[acp]  (cytosol)
   Genes: OCPOBL_03330 or OCPOBL_12785

3. Tetradecanoyl-[acyl-carrier protein]:malonyl-CoA C-acyltransferase(decarboxylating, oxoacyl- and enoyl-reducing), EC 1.3.1.9
   H+ + NADH + (2E)-Tetradecenoyl-[acp] => NAD + Myristoyl-ACP  (cytosol)
   Genes: OCPOBL_12825

4. Tetradecanoyl-[acyl-carrier protein]:malonyl-[acyl-carrier-protein] C-acyltransferase (decarboxylating), EC 2.3.1.179, 2.3.1.41
   H+ + Myristoyl-ACP + Malonyl-acyl-carrierprotein- => CO2 + ACP + 3-oxohexadecanoyl-acp  (cytosol)
   Genes: OCPOBL_03330 or OCPOBL_12785

5. Dodecanoyl-[acyl-carrier protein]:malonyl-CoA C-acyltransferase(decarboxylating, oxoacyl- and enoyl-reducing), EC 1.3.1.9
   H+ + NADH + (2E)-Dodecenoyl-[acp] => NAD + Dodecanoyl-ACP  (cytosol)
   Genes: OCPOBL_12825

6. dodecanoyl-[acyl-carrier-protein]:malonyl-[acyl-carrier-protein] C-acyltransferase (decarboxylating), EC 2.3.1.179, 2.3.1.41
   H+ + Dodecanoyl-ACP + Malonyl-acyl-carrierprotein- => CO2 + ACP + 3-oxotetradecanoyl-acp  (cytosol)
   Genes: OCPOBL_03330 or OCPOBL_12785

7. Octanoyl-[acyl-carrier protein]:malonyl-CoA C-acyltransferase(decarboxylating, oxoacyl- and enoyl-reducing), EC 1.3.1.9
   H+ + NADH + (2E)-Octenoyl-[acp] => NAD + Octanoyl-ACP  (cytosol)
   Genes: OCPOBL_12825

8. Octanoyl-[acyl-carrier protein]:malonyl-[acyl-carrier-protein] C-acyltransferase (decarboxylating), EC 2.3.1.179, 2.3.1.41
   H+ + Octanoyl-ACP + Malonyl-acyl-carrierprotein- => CO2 + 3-oxodecanoyl-acp + ACP  (cytosol)
   Genes: OCPOBL_03330 or OCPOBL_12785

9. Hexanoyl-[acyl-carrier protein]:malonyl-CoA C-acyltransferase(decarboxylating, oxoacyl- and enoyl-reducing), EC 1.3.1.9
   H+ + NADH + (2E)-Hexenoyl-[acp] => NAD + Hexanoyl-ACP  (cytosol)
   Genes: OCPOBL_12825

10. hexanoyl-[acyl-carrier protein]:malonyl-[acyl-carrier-protein] C-acyltransferase (decarboxylating), EC 2.3.1.179, 2.3.1.41
   H+ + Hexanoyl-ACP + Malonyl-acyl-carrierprotein- => CO2 + ACP + 3-oxooctanoyl-acp  (cytosol)
   Genes: OCPOBL_03330 or OCPOBL_12785

11. Decanoyl-[acyl-carrier protein]:malonyl-CoA C-acyltransferase(decarboxylating, oxoacyl- and enoyl-reducing), EC 1.3.1.9
   H+ + NADH + (2E)-Decenoyl-[acp] => NAD + Decanoyl-ACP  (cytosol)
   Genes: OCPOBL_12825

12. Decanoyl-[acyl-carrier protein]:malonyl-[acyl-carrier-protein] C-acyltransferase (decarboxylating), EC 2.3.1.179, 2.3.1.41
   H+ + Decanoyl-ACP + Malonyl-acyl-carrierprotein- => CO2 + ACP + 3-oxododecanoyl-acp  (cytosol)
   Genes: OCPOBL_03330 or OCPOBL_12785

13. Hexadecanoyl-[acyl-carrier protein]:malonyl-CoA C-acyltransferase(decarboxylating, oxoacyl- and enoyl-reducing), EC 1.3.1.9
   H+ + NADH + (2E)-Hexadecenoyl-[acp] => NAD + hexadecanoyl-acp  (cytosol)
   Genes: OCPOBL_12825

14. Acyl-[acyl-carrier-protein]:malonyl-[acyl-carrier-protein] C-acyltransferase (decarboxylating), EC 2.3.1.179, 2.3.1.41
   H+ + Malonyl-acyl-carrierprotein- + Acetyl-ACP => CO2 + ACP + Acetoacetyl-ACP  (cytosol)
   Genes: OCPOBL_03330 or OCPOBL_12785

15. acyl-[acyl-carrier-protein]:NAD+ oxidoreductase, EC 1.3.1.9
   H+ + NADH + trans-2,3-Dehydroacyl-[acyl-carrier protein] => NAD + Acyl-[acyl-carrier protein]  (cytosol)
   Genes: OCPOBL_12825

16. rxn07579, EC 1.3.1.9
   H+ + NADH + (2E)-Octadecenoyl-[acp] => NAD + Stearoyl-[acyl-carrier protein]  (cytosol)
   Genes: OCPOBL_12825

17. enoyl-[acyl-carrier-protein] reductase (NADH) (n-C12:1), EC 1.3.1.9
   H+ + NADH + trans-3-cis-5-dodecenoyl-[acyl-carrier protein] <=> NAD + cis-dodec-5-enoyl-[acyl-carrier protein]  (cytosol)
   Genes: OCPOBL_12825

18. enoyl-[acyl-carrier-protein] reductase (NADH) (n-C14:1), EC 1.3.1.9
   H+ + NADH + trans-3-cis-7-myristoleoyl-[acyl-carrier protein] <=> NAD + Tetradecenoyl-ACP  (cytosol)
   Genes: OCPOBL_12825

19. trans hexadecenoyl-[acp] reductase, EC 1.3.1.9
   H+ + NADH + (2E)-Hexadecenoyl-[acp] => NAD + Palmitoyl-ACP  (cytosol)
   Genes: OCPOBL_12825

20. enoyl-[acyl-carrier-protein] reductase (NADH) (n-C16:1), EC 1.3.1.9
   H+ + NADH + trans-3-cis-9-palmitoleoyl-[acyl-carrier protein] <=> NAD + Hexadecenoyl-ACP  (cytosol)
   Genes: OCPOBL_12825

21. enoyl-[acyl-carrier-protein] reductase (NADH) (n-C18:1), EC 1.3.1.9
   H+ + NADH + trans-3-cis-11-vacceoyl-[acyl-carrier protein] <=> NAD + Octadecenoyl-ACP  (cytosol)
   Genes: OCPOBL_12825

Genes: OCPOBL_12825, OCPOBL_03330, OCPOBL_12785